# Metabolic pathways - Ligilactobacillus salivarius JCM1046 (part 2 of 4)
KEGG pathway lsj01100
Organism: Ligilactobacillus salivarius JCM1046 (Prokaryotes > Bacteria > Bacilli > Ligilactobacillus)
Genes are placed on KEGG's reference pathway by orthology. The organism may not use every step.

Adenine ribonucleotide biosynthesis, IMP => ADP,ATP (module M00049, complete in this genome):
4) ADP <=> ATP. ATP + NDP <=> ADP + Nucleoside triphosphate (R00331, EC 2.7.4.6). Catalysed by nucleoside-diphosphate kinase: LSJ_2190c.

C1-unit interconversion, prokaryotes (module M00140, complete in this genome):
1) Tetrahydrofolate <=> 5,10-Methylenetetrahydrofolate. 5,10-Methylenetetrahydrofolate + Glycine + H2O <=> Tetrahydrofolate + L-Serine (R00945, EC 2.1.2.1). Catalysed by glycine hydroxymethyltransferase: glyA (LSJ_0898c).
2) 5,10-Methylenetetrahydrofolate <=> 5,10-Methenyltetrahydrofolate. 5,10-Methylenetetrahydrofolate + NADP+ <=> 5,10-Methenyltetrahydrofolate + NADPH (R01220, EC 1.5.1.5). Catalysed by methylenetetrahydrofolate dehydrogenase (NADP+) / methenyltetrahydrofolate cyclohydrolase: folD (LSJ_0579).
3) 5,10-Methenyltetrahydrofolate <=> 10-Formyltetrahydrofolate. 5,10-Methenyltetrahydrofolate + H2O <=> 10-Formyltetrahydrofolate + H+ (R01655, EC 3.5.4.9). Catalysed by methylenetetrahydrofolate dehydrogenase (NADP+) / methenyltetrahydrofolate cyclohydrolase: folD.
4) 10-Formyltetrahydrofolate <=> Tetrahydrofolate. Tetrahydrofolate + Formate + ATP <=> ADP + Orthophosphate + 10-Formyltetrahydrofolate (R00943, EC 6.3.4.3). Catalysed by formate--tetrahydrofolate ligase: fhs (LSJ_0858).

Galactose degradation, Leloir pathway, galactose => alpha-D-glucose-1P (module M00632, complete in this genome):
1) D-Galactose <=> alpha-D-Galactose (R10619, EC 5.1.3.3). Catalysed by aldose 1-epimerase: galM (LSJ_1268c), galM (LSJ_1549c).
2) alpha-D-Galactose <=> alpha-D-Galactose 1-phosphate. ATP + alpha-D-Galactose <=> ADP + alpha-D-Galactose 1-phosphate (R01092, EC 2.7.1.6). Catalysed by galactokinase: galK (LSJ_0366).
3) alpha-D-Galactose 1-phosphate + UDP-glucose <=> UDP-alpha-D-galactose + D-Glucose 1-phosphate. UDP-glucose + alpha-D-Galactose 1-phosphate <=> D-Glucose 1-phosphate + UDP-alpha-D-galactose (R00955, EC 2.7.7.12). Catalysed by UDPglucose--hexose-1-phosphate uridylyltransferase: LSJ_0368.
4) UDP-alpha-D-galactose <=> UDP-glucose. UDP-glucose <=> UDP-alpha-D-galactose (R00291, EC 5.1.3.2). Catalysed by UDP-glucose 4-epimerase: galE (LSJ_0367), galE (LSJ_0986c), galE (LSJ_1553c).

Fatty acid biosynthesis, initiation (module M00082, complete in this genome):
1) Acetyl-CoA <=> Malonyl-CoA. ATP + Acetyl-CoA + HCO3- <=> ADP + Orthophosphate + Malonyl-CoA (R00742, EC 6.4.1.2). Catalysed by acetyl-CoA carboxylase, biotin carboxylase subunit: accD (LSJ_0487); acetyl-CoA carboxylase carboxyl transferase subunit alpha: accA (LSJ_0489); acetyl-CoA carboxylase carboxyl transferase subunit beta: accD (LSJ_0488); acetyl-CoA carboxylase biotin carboxyl carrier protein: accB (LSJ_0485).
2) Malonyl-CoA <=> Malonyl-[acyl-carrier protein]. Malonyl-CoA + Acyl-carrier protein <=> CoA + Malonyl-[acyl-carrier protein] (R01626, EC 2.3.1.39). Catalysed by [acyl-carrier-protein] S-malonyltransferase: fabD (LSJ_0482).
3) From the substrate of step 1: Acetyl-CoA <=> Acetyl-[acyl-carrier protein]. Reaction R01624. No gene is listed for this step.
4) Acetyl-[acyl-carrier protein] + Malonyl-[acyl-carrier protein] <=> Acetoacetyl-[acp]. Reaction R04355 (fabB), as in step 1 of module M00083.
* Alternative to steps 3-4: Acetyl-CoA + Malonyl-[acyl-carrier protein] <=> Acetoacetyl-[acp]. Acetyl-CoA + Malonyl-[acyl-carrier protein] <=> Acetoacetyl-[acp] + CoA + CO2 (R10707, EC 2.3.1.180). Catalysed by 3-oxoacyl-[acyl-carrier-protein] synthase III: fabH (LSJ_0480), fabH (LSJ_1237c).

dTDP-L-Rha biosynthesis, Glc-1P => dTDP-L-Rha (module M00793, complete in this genome):
1) D-Glucose 1-phosphate <=> dTDP-glucose. dTTP + D-Glucose 1-phosphate <=> Diphosphate + dTDP-glucose (R02328, EC 2.7.7.24). Catalysed by glucose-1-phosphate thymidylyltransferase: rfbA (LSJ_1630c).
2) dTDP-glucose <=> dTDP-4-oxo-6-deoxy-D-glucose. dTDP-glucose <=> dTDP-4-oxo-6-deoxy-D-glucose + H2O (R06513, EC 4.2.1.46). Catalysed by dTDP-glucose 4,6-dehydratase: rfbB (LSJ_1628c).
3) dTDP-4-oxo-6-deoxy-D-glucose <=> dTDP-4-dehydro-beta-L-rhamnose (R06514, EC 5.1.3.13). Catalysed by dTDP-4-dehydrorhamnose 3,5-epimerase: rfbC (LSJ_1629c).
4) dTDP-4-dehydro-beta-L-rhamnose <=> dTDP-L-rhamnose. dTDP-L-rhamnose + NADP+ <=> dTDP-4-dehydro-beta-L-rhamnose + NADPH + H+ (R02777, EC 1.1.1.133). Catalysed by dTDP-4-dehydrorhamnose reductase: rfbD (LSJ_1627c).

Glycogen biosynthesis, glucose-1P => glycogen/starch (module M00854, complete in this genome):
1) D-Glucose 1-phosphate <=> UDP-glucose. UTP + D-Glucose 1-phosphate <=> Diphosphate + UDP-glucose (R00289, EC 2.7.7.9). Catalysed by UTP--glucose-1-phosphate uridylyltransferase: galU (LSJ_1254c).
2) UDP-glucose <=> Amylose. Reaction R00292. No gene is listed for this step.
3) From the substrate of step 1: D-Glucose 1-phosphate <=> ADP-glucose. ATP + D-Glucose 1-phosphate <=> Diphosphate + ADP-glucose (R00948, EC 2.7.7.27). Catalysed by glucose-1-phosphate adenylyltransferase: glgD (LSJ_1281c), glgC (LSJ_1282c).
4) ADP-glucose <=> Amylose. ADP-glucose + Amylose <=> ADP + Amylose (R02421, EC 2.4.1.21). Catalysed by starch synthase: glgA (LSJ_1280c).
5) Amylose <=> Starch (R02110, EC 2.4.1.18). Catalysed by 1,4-alpha-glucan branching enzyme: glgB (LSJ_1283c).

C10-C20 isoprenoid biosynthesis, bacteria (module M00364, complete in this genome):
1) Dimethylallyl diphosphate + Isopentenyl diphosphate <=> Geranyl diphosphate. Dimethylallyl diphosphate + Isopentenyl diphosphate <=> Diphosphate + Geranyl diphosphate (R01658, EC 2.5.1.1). Catalysed by geranylgeranyl diphosphate synthase, type II: ispA (LSJ_0582).
2) Geranyl diphosphate + Isopentenyl diphosphate <=> trans,trans-Farnesyl diphosphate. Geranyl diphosphate + Isopentenyl diphosphate <=> Diphosphate + trans,trans-Farnesyl diphosphate (R02003, EC 2.5.1.10). Catalysed by geranylgeranyl diphosphate synthase, type II: ispA.
3) trans,trans-Farnesyl diphosphate + Isopentenyl diphosphate <=> Geranylgeranyl diphosphate. trans,trans-Farnesyl diphosphate + Isopentenyl diphosphate <=> Diphosphate + Geranylgeranyl diphosphate (R02061, EC 2.5.1.29). Catalysed by geranylgeranyl diphosphate synthase, type II: ispA.

Proline biosynthesis, glutamate => proline (module M00015, complete in this genome):
1) L-Glutamate <=> L-Glutamyl 5-phosphate. ATP + L-Glutamate <=> ADP + L-Glutamyl 5-phosphate (R00239, EC 2.7.2.11). Catalysed by glutamate 5-kinase: proB (LSJ_1668c).
2) L-Glutamyl 5-phosphate <=> L-Glutamate 5-semialdehyde. L-Glutamate 5-semialdehyde + Orthophosphate + NADP+ <=> L-Glutamyl 5-phosphate + NADPH + H+ (R03313, EC 1.2.1.41). Catalysed by glutamate-5-semialdehyde dehydrogenase: proA (LSJ_1667c).
3) L-Glutamate 5-semialdehyde <=> (S)-1-Pyrroline-5-carboxylate. L-Glutamate 5-semialdehyde <=> (S)-1-Pyrroline-5-carboxylate + H2O (R03314). Non-enzymatic.
4) (S)-1-Pyrroline-5-carboxylate <=> L-Proline. L-Proline + NADP+ <=> (S)-1-Pyrroline-5-carboxylate + NADPH + H+ (R01251, EC 1.5.1.2). Catalysed by pyrroline-5-carboxylate reductase: proC (LSJ_1245c).

Cysteine biosynthesis, serine => cysteine (module M00021, complete in this genome):
1) L-Serine <=> O-Acetyl-L-serine. L-Serine + Acetyl-CoA <=> O-Acetyl-L-serine + CoA (R00586, EC 2.3.1.30). Catalysed by serine O-acetyltransferase: metA (LSJ_1752).
2) O-Acetyl-L-serine + Hydrogen sulfide <=> L-Cysteine. O-Acetyl-L-serine + Hydrogen sulfide <=> L-Cysteine + Acetate (R00897, EC 2.5.1.47). Catalysed by cysteine synthase: cysK (LSJ_0030), cysK (LSJ_1753).

Phosphate acetyltransferase-acetate kinase pathway, acetyl-CoA => acetate (module M00579, complete in this genome):
1) Acetyl-CoA <=> Acetyl phosphate. Acetyl-CoA + Orthophosphate <=> CoA + Acetyl phosphate (R00230, EC 2.3.1.8). Catalysed by phosphate acetyltransferase: pta (LSJ_1144c).
2) Acetyl phosphate <=> Acetate. ATP + Acetate <=> ADP + Acetyl phosphate (R00315, EC 2.7.2.1). Catalysed by acetate kinase: ackA (LSJ_1106c), ackA (LSJ_1313c).

Reductive pentose phosphate cycle (Calvin cycle) (module M00165, partly present):
1) CO2 + D-Ribulose 1,5-bisphosphate <=> 3-Phospho-D-glycerate. Reaction R00024. No gene is listed for this step.
2) 3-Phospho-D-glycerate <=> 3-Phospho-D-glyceroyl phosphate. Reaction R01512 (pgk), as in step 7 of module M00001.
3) 3-Phospho-D-glyceroyl phosphate <=> D-Glyceraldehyde 3-phosphate. Reaction R01061 (gapA), as in step 6 of module M00001.
4) D-Glyceraldehyde 3-phosphate <=> Glycerone phosphate. Reaction R01015 (tpiA), as in step 5 of module M00001.
5) D-Glyceraldehyde 3-phosphate + Glycerone phosphate <=> D-Fructose 1,6-bisphosphate. Reaction R01068 (fba), as in step 4 of module M00001.
6) D-Fructose 1,6-bisphosphate <=> D-Fructose 6-phosphate. D-Fructose 1,6-bisphosphate + H2O <=> D-Fructose 6-phosphate + Orthophosphate (R00762, EC 3.1.3.11). Catalysed by fructose-1,6-bisphosphatase III: LSJ_2154c.
7) D-Fructose 6-phosphate + D-Glyceraldehyde 3-phosphate <=> D-Erythrose 4-phosphate + D-Xylulose 5-phosphate. Reaction R01067 (LSJ_2201c), as in step 8 of module M00004.
8) D-Erythrose 4-phosphate + Glycerone phosphate <=> Sedoheptulose 1,7-bisphosphate. Sedoheptulose 1,7-bisphosphate <=> Glycerone phosphate + D-Erythrose 4-phosphate (R01829, EC 4.1.2.13). Catalysed by fructose-bisphosphate aldolase, class II: fba.
9) From the product of step 7: D-Erythrose 4-phosphate + D-Fructose 6-phosphate <=> Sedoheptulose 7-phosphate + D-Glyceraldehyde 3-phosphate. Reaction R08575 (LSJ_2202c), as in step 7 of module M00004.
10) From the product of step 8: Sedoheptulose 1,7-bisphosphate <=> Sedoheptulose 7-phosphate. Reaction R01845. No gene is listed for this step.
11) Sedoheptulose 7-phosphate + D-Glyceraldehyde 3-phosphate <=> D-Ribose 5-phosphate + D-Xylulose 5-phosphate. Reaction R01641 (LSJ_2201c), as in step 6 of module M00004.
12) D-Ribose 5-phosphate <=> D-Ribulose 5-phosphate. Reaction R01056 (rpiA, LSJ_2117), as in step 5 of module M00004.
13) From the product of step 11: D-Xylulose 5-phosphate <=> D-Ribulose 5-phosphate. Reaction R01529 (LSJ_2118), as in step 4 of module M00004.
14) D-Ribulose 5-phosphate <=> D-Ribulose 1,5-bisphosphate. Reaction R01523. No gene is listed for this step.

Pimeloyl-ACP biosynthesis, BioC-BioH pathway, malonyl-ACP => pimeloyl-ACP (module M00572, partly present):
1) Malonyl-[acyl-carrier protein] <=> Malonyl-[acp] methyl ester. Reaction R09543. No gene is listed for this step.
2) Malonyl-[acp] methyl ester <=> 3-Ketoglutaryl-[acp] methyl ester. Malonyl-[acp] methyl ester + Malonyl-[acyl-carrier protein] <=> 3-Ketoglutaryl-[acp] methyl ester + CO2 + Acyl-carrier protein (R10115, EC 2.3.1.179). Catalysed by 3-oxoacyl-[acyl-carrier-protein] synthase II: fabB.
3) 3-Ketoglutaryl-[acp] methyl ester <=> 3-Hydroxyglutaryl-[acp] methyl ester. 3-Ketoglutaryl-[acp] methyl ester + NADPH + H+ <=> 3-Hydroxyglutaryl-[acp] methyl ester + NADP+ (R10116, EC 1.1.1.100). Catalysed by 3-oxoacyl-[acyl-carrier protein] reductase: fabG, LSJ_1518c.
4) 3-Hydroxyglutaryl-[acp] methyl ester <=> Enoylglutaryl-[acp] methyl ester. 3-Hydroxyglutaryl-[acp] methyl ester <=> Enoylglutaryl-[acp] methyl ester + H2O (R10117, EC 4.2.1.59). Catalysed by 3-hydroxyacyl-[acyl-carrier-protein] dehydratase: fabA.
5) Enoylglutaryl-[acp] methyl ester <=> Glutaryl-[acp] methyl ester. Enoylglutaryl-[acp] methyl ester + NADPH + H+ <=> Glutaryl-[acp] methyl ester + NADP+ (R10118, EC 1.3.1.10). Catalysed by enoyl-[acyl-carrier protein] reductase I: fabI.
6) Glutaryl-[acp] methyl ester <=> 3-Ketopimeloyl-[acp] methyl ester. Glutaryl-[acp] methyl ester + Malonyl-[acyl-carrier protein] <=> 3-Ketopimeloyl-[acp] methyl ester + CO2 + Acyl-carrier protein (R10119, EC 2.3.1.179). Catalysed by 3-oxoacyl-[acyl-carrier-protein] synthase II: fabB.
7) 3-Ketopimeloyl-[acp] methyl ester <=> 3-Hydroxypimeloyl-[acp] methyl ester. 3-Ketopimeloyl-[acp] methyl ester + NADPH + H+ <=> 3-Hydroxypimeloyl-[acp] methyl ester + NADP+ (R10120, EC 1.1.1.100). Catalysed by 3-oxoacyl-[acyl-carrier protein] reductase: fabG, LSJ_1518c.
8) 3-Hydroxypimeloyl-[acp] methyl ester <=> Enoylpimeloyl-[acp] methyl ester. 3-Hydroxypimeloyl-[acp] methyl ester <=> Enoylpimeloyl-[acp] methyl ester + H2O (R10121, EC 4.2.1.59). Catalysed by 3-hydroxyacyl-[acyl-carrier-protein] dehydratase: fabA.
9) Enoylpimeloyl-[acp] methyl ester <=> Pimeloyl-[acyl-carrier protein] methyl ester. Enoylpimeloyl-[acp] methyl ester + NADPH + H+ <=> Pimeloyl-[acyl-carrier protein] methyl ester + NADP+ (R10122, EC 1.3.1.10). Catalysed by enoyl-[acyl-carrier protein] reductase I: fabI.
10) Pimeloyl-[acyl-carrier protein] methyl ester <=> Pimeloyl-[acyl-carrier protein]. Reaction R09725. No gene is listed for this step.

Methionine biosynthesis, aspartate => homoserine => methionine (module M00017, partly present):
1) L-Aspartate <=> 4-Phospho-L-aspartate. Reaction R00480 (lysC), as in step 1 of module M00525.
2) 4-Phospho-L-aspartate <=> L-Aspartate 4-semialdehyde. Reaction R02291 (asd), as in step 2 of module M00525.
3) L-Aspartate 4-semialdehyde <=> L-Homoserine. Reaction R01773 (thrA), as in step 3 of module M00018. Alternatively: Reaction R01775 (thrA), as in step 3 of module M00018.
4) L-Homoserine <=> O-Succinyl-L-homoserine. Succinyl-CoA + L-Homoserine <=> CoA + O-Succinyl-L-homoserine (R01777, EC 2.3.1.46). Catalysed by homoserine O-succinyltransferase/O-acetyltransferase: LSJ_1761c.
5) O-Succinyl-L-homoserine <=> L-Cystathionine. Reaction R03260. No gene is listed for this step.
6) From the product of step 3: L-Homoserine <=> O-Phospho-L-homoserine. Reaction R01771 (thrB), as in step 4 of module M00018.
7) O-Phospho-L-homoserine <=> L-Cystathionine. Reaction R13363. No gene is listed for this step.
8) L-Cystathionine <=> L-Homocysteine. L-Cystathionine + H2O <=> L-Homocysteine + Ammonia + Pyruvate (R01286, EC 4.4.1.13). Catalysed by cysteine-S-conjugate beta-lyase: metC (LSJ_0031); cysteine-S-conjugate beta-lyase: LSJ_1545c.
9) L-Homocysteine <=> L-Methionine. Reaction R00946 or R04405. No gene is listed for this step.

De novo pyrimidine biosynthesis, glutamine (+ PRPP) => UMP (module M00051, partly present):
1) L-Glutamine <=> Carbamoyl phosphate. 2 ATP + L-Glutamine + HCO3- + H2O <=> 2 ADP + Orthophosphate + L-Glutamate + Carbamoyl phosphate (R00575, EC 6.3.5.5). Catalysed by carbamoyl-phosphate synthase large subunit: carB (LSJ_0236); carbamoyl-phosphate synthase small subunit: carA (LSJ_0235), carA (LSJ_0844).
2) Carbamoyl phosphate <=> N-Carbamoyl-L-aspartate. Carbamoyl phosphate + L-Aspartate <=> Orthophosphate + N-Carbamoyl-L-aspartate (R01397, EC 2.1.3.2). Catalysed by aspartate carbamoyltransferase catalytic subunit: pyrB (LSJ_0233).
3) N-Carbamoyl-L-aspartate <=> (S)-Dihydroorotate. (S)-Dihydroorotate + H2O <=> N-Carbamoyl-L-aspartate (R01993, EC 3.5.2.3). Catalysed by dihydroorotase: pyrC (LSJ_0234).
4) (S)-Dihydroorotate <=> Orotate. (S)-Dihydroorotate + Fumarate <=> Orotate + Succinate (R01867, EC 1.3.98.1). Catalysed by dihydroorotate dehydrogenase (fumarate): pyrD (LSJ_0237).
5) Orotate + 5-Phospho-alpha-D-ribose 1-diphosphate <=> Orotidine 5'-phosphate. Orotidine 5'-phosphate + Diphosphate <=> Orotate + 5-Phospho-alpha-D-ribose 1-diphosphate (R01870, EC 2.4.2.10). Catalysed by orotate phosphoribosyltransferase: pyrE (LSJ_0847).
6) Orotidine 5'-phosphate <=> UMP. Orotidine 5'-phosphate <=> UMP + CO2 (R00965, EC 4.1.1.23). Catalysed by orotidine-5'-phosphate decarboxylase: pyrF (LSJ_0846).

C5 isoprenoid biosynthesis, mevalonate pathway (module M00095, partly present):
1) Acetyl-CoA <=> Acetoacetyl-CoA. Reaction R00238. No gene is listed for this step.
2) Acetoacetyl-CoA + Acetyl-CoA <=> (S)-3-Hydroxy-3-methylglutaryl-CoA. (S)-3-Hydroxy-3-methylglutaryl-CoA + CoA <=> Acetyl-CoA + H2O + Acetoacetyl-CoA (R01978, EC 2.3.3.10). Catalysed by hydroxymethylglutaryl-CoA synthase: LSJ_0572.
3) (S)-3-Hydroxy-3-methylglutaryl-CoA <=> (R)-Mevalonate. Reaction R02082. No gene is listed for this step.
4) (R)-Mevalonate <=> (R)-5-Phosphomevalonate. ATP + (R)-Mevalonate <=> ADP + (R)-5-Phosphomevalonate (R02245, EC 2.7.1.36). Catalysed by mevalonate kinase: eRG (LSJ_0746c).
5) (R)-5-Phosphomevalonate <=> (R)-5-Diphosphomevalonate. ATP + (R)-5-Phosphomevalonate <=> ADP + (R)-5-Diphosphomevalonate (R03245, EC 2.7.4.2). Catalysed by phosphomevalonate kinase: LSJ_0744c.
6) (R)-5-Diphosphomevalonate <=> Isopentenyl diphosphate. ATP + (R)-5-Diphosphomevalonate <=> ADP + Orthophosphate + Isopentenyl diphosphate + CO2 (R01121, EC 4.1.1.33). Catalysed by diphosphomevalonate decarboxylase: LSJ_0745c.
7) Isopentenyl diphosphate <=> Dimethylallyl diphosphate (R01123, EC 5.3.3.2). Catalysed by isopentenyl-diphosphate Delta-isomerase: LSJ_0743c.

Ornithine-ammonia cycle (module M00978, partly present):
1) Ammonia <=> L-Glutamine. ATP + L-Glutamate + Ammonia <=> ADP + Orthophosphate + L-Glutamine (R00253, EC 6.3.1.2). Catalysed by glutamine synthetase: glnA (LSJ_0603).
2) L-Glutamine <=> Carbamoyl phosphate. Reaction R00575 (carB, carA), as in step 1 of module M00051.
3) Carbamoyl phosphate <=> L-Citrulline. Reaction R01398. No gene is listed for this step.
4) L-Citrulline <=> N-(L-Arginino)succinate. ATP + L-Citrulline + L-Aspartate <=> AMP + Diphosphate + N-(L-Arginino)succinate (R01954, EC 6.3.4.5). Catalysed by argininosuccinate synthase: argG (LSJ_0286c), LSJ_0790.
5) N-(L-Arginino)succinate <=> L-Arginine. N-(L-Arginino)succinate <=> Fumarate + L-Arginine (R01086, EC 4.3.2.1). Catalysed by argininosuccinate lyase: LSJ_0285c.
6) L-Arginine <=> CO2 + Ammonia. Reaction R13308. No gene is listed for this step.

Cysteine biosynthesis, methionine => cysteine (module M00609, partly present):
1) L-Methionine <=> S-Adenosyl-L-methionine. Orthophosphate + Diphosphate + S-Adenosyl-L-methionine <=> ATP + L-Methionine + H2O (R00177, EC 2.5.1.6). Catalysed by S-adenosylmethionine synthetase: metK (LSJ_0465).
2) S-Adenosyl-L-methionine <=> S-Adenosyl-L-homocysteine. Reaction R10404. No gene is listed for this step.
3) S-Adenosyl-L-homocysteine <=> S-Ribosyl-L-homocysteine. S-Adenosyl-L-homocysteine + H2O <=> S-Ribosyl-L-homocysteine + Adenine (R00194, EC 3.2.2.9). Catalysed by adenosylhomocysteine nucleosidase: pfs (LSJ_0879).
4) S-Ribosyl-L-homocysteine <=> L-Homocysteine. S-Ribosyl-L-homocysteine <=> (S)-4,5-Dihydroxypentane-2,3-dione + L-Homocysteine (R01291, EC 4.4.1.21). Catalysed by S-ribosylhomocysteine lyase: luxS (LSJ_1167c).
5) L-Homocysteine <=> L-Cystathionine. Reaction R10305. No gene is listed for this step.
6) L-Cystathionine <=> L-Cysteine. Reaction R01001. No gene is listed for this step.

Serine biosynthesis, glycerate-3P => serine (module M00020, partly present):
1) 3-Phospho-D-glycerate <=> 3-Phosphonooxypyruvate. 3-Phospho-D-glycerate + NAD+ <=> 3-Phosphonooxypyruvate + NADH + H+ (R01513, EC 1.1.1.95). Catalysed by D-3-phosphoglycerate dehydrogenase / 2-oxoglutarate reductase: serA (LSJ_0131).
2) 3-Phosphonooxypyruvate <=> O-Phospho-L-serine. O-Phospho-L-serine + 2-Oxoglutarate <=> 3-Phosphonooxypyruvate + L-Glutamate (R04173, EC 2.6.1.52). Catalysed by phosphoserine aminotransferase: serC (LSJ_0130).
3) O-Phospho-L-serine <=> L-Serine. Reaction R00582. No gene is listed for this step.

Glycogen degradation, glycogen => glucose-6P (module M00855, partly present):
1) Starch <=> D-Glucose 1-phosphate. Starch + Orthophosphate <=> Amylose + D-Glucose 1-phosphate (R02111, EC 2.4.1.1). Catalysed by glycogen phosphorylase: glgP (LSJ_1279c).
2) D-Glucose 1-phosphate <=> D-Glucose 6-phosphate (R08639, EC 5.4.2.2). Catalysed by phosphoglucomutase: glmM (LSJ_1170c).

Further reactions:
* Fumarate <=> (S)-Malate. (S)-Malate <=> Fumarate + H2O (R01082, EC 4.2.1.2). Catalysed by fumarate hydratase, class II: fumC (LSJ_1317c).
* 2-Hydroxymuconate <=> gamma-Oxalocrotonate (R03966, EC 5.3.2.6). Catalysed by 4-oxalocrotonate tautomerase: LSJ_1005c.
* Acetaldehyde <=> Acetyl-CoA. Acetaldehyde + CoA + NAD+ <=> Acetyl-CoA + NADH + H+ (R00228, EC 1.2.1.10). Catalysed by acetaldehyde dehydrogenase / alcohol dehydrogenase: LSJ_2149c.
* 2-Hydroxy-5-methyl-cis,cis-muconate <=> 2-Oxo-5-methyl-cis-muconate (R05389, EC 5.3.2.6). Catalysed by 4-oxalocrotonate tautomerase: LSJ_1005c.
* Pyruvate <=> Oxaloacetate. ATP + Pyruvate + HCO3- <=> ADP + Orthophosphate + Oxaloacetate (R00344, EC 6.4.1.1). Catalysed by pyruvate carboxylase: pycA (LSJ_0708).
* (R)-3-Hydroxybutanoyl-CoA <=> Crotonoyl-CoA. (R)-3-Hydroxybutanoyl-CoA <=> Crotonoyl-CoA + H2O (R03027, EC 4.2.1.55). Catalysed by 3-hydroxybutyryl-CoA dehydratase: maoC (LSJ_0531).
* 2-Oxoglutarate <=> L-Glutamate. L-Glutamate + NADP+ + H2O <=> 2-Oxoglutarate + Ammonia + NADPH + H+ (R00248, EC 1.4.1.4). Catalysed by glutamate dehydrogenase (NADP+): gdhA (LSJ_1286c).
* Dihydropteroate <=> Dihydrofolate. ATP + Dihydropteroate + L-Glutamate <=> ADP + Orthophosphate + Dihydrofolate (R02237, EC 6.3.2.12, 6.3.2.17). Catalysed by dihydrofolate synthase / folylpolyglutamate synthase: folC (LSJ_1059c).
* Dihydrofolate <=> Tetrahydrofolate. Tetrahydrofolate + NAD+ <=> Dihydrofolate + NADH + H+ (R00936, EC 1.5.1.3). Catalysed by dihydrofolate reductase: folA (LSJ_0770).
* Dihydrofolate <=> Tetrahydrofolate. Tetrahydrofolate + NADP+ <=> Dihydrofolate + NADPH + H+ (R00939, EC 1.5.1.3). Catalysed by dihydrofolate reductase: folA.
* 5'-Methylthioadenosine <=> 5-Methylthio-D-ribose. 5'-Methylthioadenosine + H2O <=> Adenine + 5-Methylthio-D-ribose (R01401, EC 3.2.2.9). Catalysed by adenosylhomocysteine nucleosidase: pfs.
* Pyruvate <=> (S)-2-Acetolactate. (S)-2-Acetolactate + CO2 <=> 2 Pyruvate (R00226, EC 2.2.1.6). Catalysed by acetolactate synthase I/II/III large subunit: LSJ_0217.
* 3-Methyl-2-oxobutanoic acid <=> L-Valine. L-Valine + 2-Oxoglutarate <=> 3-Methyl-2-oxobutanoic acid + L-Glutamate (R01214, EC 2.6.1.42). Catalysed by branched-chain amino acid aminotransferase: ilvE (LSJ_0097c).
* 2-Oxobutanoate <=> (S)-2-Aceto-2-hydroxybutanoate. Pyruvate + 2-Oxobutanoate <=> (S)-2-Aceto-2-hydroxybutanoate + CO2 (R08648, EC 2.2.1.6). Catalysed by acetolactate synthase I/II/III large subunit: LSJ_0217.
* (S)-3-Methyl-2-oxopentanoic acid <=> L-Isoleucine. L-Isoleucine + 2-Oxoglutarate <=> (S)-3-Methyl-2-oxopentanoic acid + L-Glutamate (R02199, EC 2.6.1.42). Catalysed by branched-chain amino acid aminotransferase: ilvE.
* 5-Oxopentanoate <=> Glutarate. 5-Oxopentanoate + NAD+ + H2O <=> Glutarate + NADH + H+ (R02401, EC 1.2.1.20). Catalysed by succinate-semialdehyde dehydrogenase / glutarate-semialdehyde dehydrogenase: LSJ_1287c.
* 2-Succinylbenzoyl-CoA <=> 1,4-Dihydroxy-2-naphthoyl-CoA. 2-Succinylbenzoyl-CoA <=> 1,4-Dihydroxy-2-naphthoyl-CoA + H2O (R07263, EC 4.1.3.36). Catalysed by naphthoate synthase: menB (LSJ_0205).
* 1,4-Dihydroxy-2-naphthoyl-CoA <=> 1,4-Dihydroxy-2-naphthoate. 1,4-Dihydroxy-2-naphthoyl-CoA + H2O <=> 1,4-Dihydroxy-2-naphthoate + CoA (R07262, EC 3.1.2.28). Catalysed by 1,4-dihydroxy-2-naphthoyl-CoA hydrolase: comA (LSJ_0204c).
* Hydroxypyruvate <=> D-Glycerate. D-Glycerate + NAD+ <=> Hydroxypyruvate + NADH + H+ (R01388, EC 1.1.1.29). Catalysed by glycerate dehydrogenase: serA (LSJ_1087).
* D-Glycerate <=> 2-Phospho-D-glycerate. D-Glycerate + ATP <=> 2-Phospho-D-glycerate + ADP (R08572, EC 2.7.1.165). Catalysed by glycerate 2-kinase: LSJ_1750c.
* L-Glutamate <=> L-Glutamyl-tRNA(Glu). tRNA(Glu) + L-Glutamate + ATP <=> L-Glutamyl-tRNA(Glu) + Diphosphate + AMP (R05578, EC 6.1.1.24). Catalysed by nondiscriminating glutamyl-tRNA synthetase: glnS (LSJ_1228c).
* 2-Phosphoglycolate <=> Glycolate. 2-Phosphoglycolate + H2O <=> Glycolate + Orthophosphate (R01334, EC 3.1.3.18). Catalysed by phosphoglycolate phosphatase: LSJ_1548c.
* Glycine <=> Ammonia. Glycine + Tetrahydrofolate + NAD+ <=> 5,10-Methylenetetrahydrofolate + Ammonia + CO2 + NADH + H+ (R01221, EC 1.4.1.27). Catalysed by dihydrolipoyl dehydrogenase: lpd (LSJ_0186).
* 5-Amino-6-(5'-phospho-D-ribitylamino)uracil <=> 5-Amino-6-(1-D-ribitylamino)uracil. 5-Amino-6-(5'-phospho-D-ribitylamino)uracil + H2O <=> 5-Amino-6-(1-D-ribitylamino)uracil + Orthophosphate (R07280, EC 3.1.3.104). Catalysed by 5-amino-6-(5-phospho-D-ribitylamino)uracil phosphatase: LSJ_1002.
* Riboflavin <=> FMN. ATP + Riboflavin <=> ADP + FMN (R00549, EC 2.7.1.26). Catalysed by riboflavin kinase / FMN adenylyltransferase: ribF (LSJ_0622).
* FMN <=> FAD. ATP + FMN <=> Diphosphate + FAD (R00161, EC 2.7.7.2). Catalysed by riboflavin kinase / FMN adenylyltransferase: ribF.
* Adenylyl-[sulfur-carrier protein] <=> Thiocarboxy-[sulfur-carrier protein]. [Enzyme]-S-sulfanylcysteine + Adenylyl-[sulfur-carrier protein] + Reduced acceptor <=> AMP + Thiocarboxy-[sulfur-carrier protein] + [Enzyme]-cysteine + Acceptor (R07461, EC 2.8.1.4). Catalysed by tRNA uracil 4-sulfurtransferase: thiI (LSJ_1061c).
* 4-Amino-2-methyl-5-(phosphooxymethyl)pyrimidine <=> 4-Amino-5-hydroxymethyl-2-methylpyrimidine diphosphate. ATP + 4-Amino-2-methyl-5-(phosphooxymethyl)pyrimidine <=> ADP + 4-Amino-5-hydroxymethyl-2-methylpyrimidine diphosphate (R04509, EC 2.7.4.7). Catalysed by hydroxymethylpyrimidine/phosphomethylpyrimidine kinase: thiD (LSJ_1642c).
* 1,4-Dihydroxy-2-naphthoate + all-trans-Polyprenyl diphosphate <=> Demethylmenaquinol. all-trans-Polyprenyl diphosphate + 1,4-Dihydroxy-2-naphthoate <=> Demethylmenaquinol + Diphosphate + CO2 (R10757, EC 2.5.1.74). Catalysed by 1,4-dihydroxy-2-naphthoate polyprenyltransferase: menA (LSJ_1014c).
* Xylitol <=> D-Xylulose. Xylitol + NAD+ <=> D-Xylulose + NADH + H+ (R01896, EC 1.1.1.14). Catalysed by L-iditol 2-dehydrogenase: LSJ_2203c, LSJ_2204c.
* N-Succinyl-LL-2,6-diaminoheptanedioate <=> LL-2,6-Diaminoheptanedioate. N-Succinyl-LL-2,6-diaminoheptanedioate + H2O <=> Succinate + LL-2,6-Diaminoheptanedioate (R02734, EC 3.5.1.18). Catalysed by succinyl-diaminopimelate desuccinylase: LSJ_0162, LSJ_1517c.
* 4-Methylbenzyl alcohol <=> p-Tolualdehyde. 4-Methylbenzyl alcohol + NAD+ <=> p-Tolualdehyde + NADH + H+ (R05282, EC 1.1.1.90). Catalysed by aryl-alcohol dehydrogenase: LSJ_2035.
* 2-Methylbenzyl alcohol <=> 2-Methylbenzaldehyde. 2-Methylbenzyl alcohol + NAD+ <=> 2-Methylbenzaldehyde + NADH + H+ (R05348, EC 1.1.1.90). Catalysed by aryl-alcohol dehydrogenase: LSJ_2035.
* 3-Methylbenzyl alcohol <=> 3-Methylbenzaldehyde. 3-Methylbenzyl alcohol + NAD+ <=> 3-Methylbenzaldehyde + NADH + H+ (R05347, EC 1.1.1.90). Catalysed by aryl-alcohol dehydrogenase: LSJ_2035.
* (3S)-3-Hydroxyadipyl-CoA <=> 3-Oxoadipyl-CoA. (3S)-3-Hydroxyadipyl-CoA + NAD+ <=> 3-Oxoadipyl-CoA + NADH + H+ (R06941, EC 1.1.1.157). Catalysed by 3-hydroxybutyryl-CoA dehydrogenase: LSJ_0165.
* Nicotinate D-ribonucleotide <=> Deamino-NAD+. ATP + Nicotinate D-ribonucleotide <=> Diphosphate + Deamino-NAD+ (R03005, EC 2.7.7.18). Catalysed by nicotinate-nucleotide adenylyltransferase: nadD (LSJ_0548).
* Deamino-NAD+ <=> NAD+. ATP + Deamino-NAD+ + Ammonia <=> AMP + Diphosphate + NAD+ (R00189, EC 6.3.1.5). Catalysed by NAD+ synthase: nadE (LSJ_1241c).
* L-Leucine <=> 4-Methyl-2-oxopentanoate. L-Leucine + 2-Oxoglutarate <=> 4-Methyl-2-oxopentanoate + L-Glutamate (R01090, EC 2.6.1.42). Catalysed by branched-chain amino acid aminotransferase: ilvE.
* Enzyme N6-(dihydrolipoyl)lysine <=> Enzyme N6-(lipoyl)lysine. Enzyme N6-(dihydrolipoyl)lysine + NAD+ <=> Enzyme N6-(lipoyl)lysine + NADH + H+ (R07618, EC 1.8.1.4). Catalysed by dihydrolipoyl dehydrogenase: lpd.
* D-Fructose 6-phosphate <=> D-Mannose 6-phosphate. D-Mannose 6-phosphate <=> D-Fructose 6-phosphate (R00772, EC 5.3.1.8). Catalysed by mannose-6-phosphate isomerase: manA (LSJ_1669c).
* D-Glyceraldehyde 3-phosphate + Pyruvate <=> 1-Deoxy-D-xylulose 5-phosphate. Pyruvate + D-Glyceraldehyde 3-phosphate <=> 1-Deoxy-D-xylulose 5-phosphate + CO2 (R05636, EC 2.2.1.7). Catalysed by 1-deoxy-D-xylulose-5-phosphate synthase: dxs (LSJ_0254).
* 4-(Cytidine 5'-diphospho)-2-C-methyl-D-erythritol <=> 2-Phospho-4-(cytidine 5'-diphospho)-2-C-methyl-D-erythritol. 4-(Cytidine 5'-diphospho)-2-C-methyl-D-erythritol + ATP <=> 2-Phospho-4-(cytidine 5'-diphospho)-2-C-methyl-D-erythritol + ADP (R05634, EC 2.7.1.148). Catalysed by 4-diphosphocytidyl-2-C-methyl-D-erythritol kinase: LSJ_0283c.
* Anthraniloyl-CoA <=> 2-Methylquinolin-4-ol. Anthraniloyl-CoA + 2 Malonyl-CoA <=> 2-Methylquinolin-4-ol + 3 CO2 + 3 CoA (R12049, EC 2.3.1.-). Catalysed by acyl carrier protein: acpP (LSJ_0481), acpP (LSJ_0672).
